Organism: Saccharomyces cerevisiae S288C
Source: YMDB

## Reactions of these enzymes among the pathway's metabolites
1. PA(14:1(11Z)/15:0) + Hydrogen Ion + Cytidine triphosphate => Pyrophosphate + CDP-DG(14:1(11Z)/15:0); enzyme: Phosphatidate cytidylyltransferase (CDS1), Phosphatidate cytidylyltransferase, mitochondrial (TAM41)
2. CDP-DG(14:1(11Z)/15:0) + Glycerol 3-phosphate => PGP(16:0/16:0) + Hydrogen Ion + Cytidine monophosphate; enzyme: CDP-diacylglycerol--glycerol-3-phosphate 3-phosphatidyltransferase (PGS1)
3. PGP(16:0/16:0) + water => phosphate + PG(16:0/16:0); enzyme: Phosphatidylglycerophosphatase GEP4, mitochondrial (GEP4)
4. PG(16:0/16:0) + CDP-DG(16:1(11Z)/27:1(11Z)) => Cytidine monophosphate + Hydrogen Ion + CL(14:1(11Z)/15:0/16:1(11Z)/27:1(11Z)); enzyme: Cardiolipin synthase (CRD1)
5. CL(14:1(11Z)/15:0/16:1(11Z)/27:1(11Z)) => 1-MLCL(0:0/16:0/16:0/16:0); enzyme: Cld1p (N1P9W4)
6. 2-MLCL(16:0/16:0/16:0/0:0) => CL(14:1(11Z)/15:0/16:1(11Z)/27:1(11Z)); enzyme: Taz1p (N1NWI7)

## Proteins
Probable 1-acyl-sn-glycerol-3-phosphate acyltransferase (SLC1, YDL052C, P33333); Glycerol-3-phosphate O-acyltransferase 1 (GPT1, YBL011W, P32784); Glycerol-3-phosphate O-acyltransferase 2 (GPT2, YKR067W, P36148); Lysophospholipid acyltransferase (ALE1, YOR175C, Q08548); CDP-diacylglycerol--glycerol-3-phosphate 3-phosphatidyltransferase (PGS1, YCL004W, P25578); Phosphatidate cytidylyltransferase (CDS1, YBR029C, P38221); Cardiolipin synthase (CRD1, YDL142C, Q07560); Lipase 5 (TGL5, YOR081C, Q12043); Lipase 4 (TGL4, YKR089C, P36165); Phosphatidylglycerophosphatase GEP4, mitochondrial (GEP4, YHR100C, P38812); Taz1p (N1NWI7); Cld1p (N1P9W4); Mitochondrial distribution and morphology protein 35 (MDM35, YKL053C-A, O60200); Mitochondrial distribution and morphology protein 10 (MDM10, YAL010C, P18409); Maintenance of mitochondrial morphology protein 1 (MMM1, YLL006W, P41800); Mitochondrial distribution and morphology protein 34 (MDM34, YGL219C, P53083); Phosphatidate cytidylyltransferase, mitochondrial (TAM41, YGR046W, P53230); Protein UPS1, mitochondrial (UPS1, YLR193C, Q05776); Lysophosphatidic acid:oleoyl-CoA acyltransferase 1 (LOA1, YPR139C, Q06508); Mitochondrial distribution and morphology protein 12 (MDM12, YOL009C, Q92328)

## Metabolites
Coenzyme A; Glycerol 3-phosphate; Pyrophosphate; LPA(16:0/0:0); Cytidine triphosphate; Palmityl-CoA; Dihydroxyacetone phosphate; Cytidine monophosphate; NADPH; NADP; hexadec-2-enoyl-CoA; palmitoyl-CoA; hydron; water; phosphate; PA(16:0/16:1(9Z)); CL(14:1(11Z)/15:0/16:1(11Z)/27:1(11Z)); 1-MLCL(0:0/16:0/16:0/16:0); 2-MLCL(16:0/16:0/16:0/0:0); CDP-DG(14:1(11Z)/15:0); CDP-DG(16:1(11Z)/27:1(11Z)); PA(14:1(11Z)/15:0); PGP(16:0/16:0); PG(16:0/16:0); Glycerone phosphate

Pathway: Cardiolipin Biosynthesis CL(14:1(11Z)/15:0/16:1(11Z)/27:1(11Z)) (PW009762)